One subsystem of TBhypo3463_SEED_model (joshamilton/Hamilton_acI_2017), a genome-scale metabolic model of an organism or community that the file does not name: 6 reactions and 2 genes.
The model file names no subsystems; reactions are grouped by the subsystem or pathway that their identifiers have in BiGG, VMH, KEGG or MetaCyc, so a group may be only a fragment of its pathway.

1. (S)-3-Hydroxytetradecanoyl-CoA hydro-lyase, EC 4.2.1.74
   (S)-3-Hydroxytetradecanoyl-CoA <=> H2O + (2E)-Tetradecenoyl-CoA  (cytosol_0)
   Genes: TBhypo3463_CDS_1557 or TBhypo3463_CDS_1944

2. (S)-Hydroxydecanoyl-CoA hydro-lyase, EC 4.2.1.74
   (S)-Hydroxydecanoyl-CoA <=> H2O + (2E)-Decenoyl-CoA  (cytosol_0)
   Genes: TBhypo3463_CDS_1557 or TBhypo3463_CDS_1944

3. (S)-3-Hydroxydodecanoyl-CoA hydro-lyase, EC 4.2.1.74
   (S)-3-Hydroxydodecanoyl-CoA <=> (2E)-Dodecenoyl-CoA + H2O  (cytosol_0)
   Genes: TBhypo3463_CDS_1557 or TBhypo3463_CDS_1944

4. (S)-Hydroxyhexanoyl-CoA hydro-lyase, EC 4.2.1.74
   (S)-Hydroxyhexanoyl-CoA <=> H2O + (2E)-Hexenoyl-CoA  (cytosol_0)
   Genes: TBhypo3463_CDS_1557 or TBhypo3463_CDS_1944

5. (S)-3-Hydroxyhexadecanoyl-CoA hydro-lyase, EC 4.2.1.74
   (S)-3-Hydroxyhexadecanoyl-CoA <=> (2E)-Hexadecenoyl-CoA + H2O  (cytosol_0)
   Genes: TBhypo3463_CDS_1557 or TBhypo3463_CDS_1944

6. (S)-Hydroxyoctanoyl-CoA hydro-lyase, EC 4.2.1.74
   (S)-Hydroxyoctanoyl-CoA <=> H2O + (2E)-Octenoyl-CoA  (cytosol_0)
   Genes: TBhypo3463_CDS_1557 or TBhypo3463_CDS_1944

Genes: TBhypo3463_CDS_1557, TBhypo3463_CDS_1944

Subsystem: Fatty acid elongation